tarmodel (hongzhonglu/AlphaGEM): Pentose and glucuronate interconversions
Organism: an organism or community that the file does not name
8 reactions and 15 genes.

- H+ + L-arabinose + NADPH => L-arabinitol + NADP(+) in the cytosol. arabinose reductase (EC 1.1.1.-, 1.1.1.21), encoded by A0A1D8PD78 or Q59Z55 or Q59QH2 or A0A1D8PNK3 or A0A1D8PD78 or A0A1D8PD74.
- L-arabinitol + NAD => H+ + NADH + L-xylulose in the cytosol. L-arabinitol:NAD+ 4-oxidoreductase (L-xylulose-forming) (EC 1.1.1.12), no gene assigned. added after the Biolog update (PR #149); rhea:16381;D-arabinose_C Source | MetaNetX ID curated (PR #220)
- H+ + NADPH + L-xylulose <=> NADP(+) + xylitol in the cytosol. Xylitol:NADP+ 4-oxidoreductase (L-xylulose-forming) (EC 1.1.1.10), no gene assigned. added after the Biolog update (PR #149); rhea:17025;D-arabinose_C Source
- NAD + xylitol => D-xylulose + H+ + NADH in the cytosol. xylitol dehydrogenase (D-xyulose-forming) (EC 1.1.1.9), encoded by A0A1D8PIM0 or A0A1D8PS45 or Q5A1B1 or A0A1D8PSF7 or A0A1D8PSE7 or A0A1D8PH67 or A0A1D8PQE3 or A0A1D8PUB4 or A0A1D8PSF7 or A0A1D8PNH7.
- ATP + D-xylulose => ADP + D-xylulose 5-phosphate + H+ in the cytosol. xylulokinase (EC 2.7.1.17), encoded by A0A1D8PMB3.
- D-xylose + H+ + NADPH => NADP(+) + xylitol in the cytosol. xylose reductase (EC 1.1.1.-, 1.1.1.21), encoded by A0A1D8PD78 or Q59Z55 or Q59QH2 or A0A1D8PNK3 or A0A1D8PD78 or A0A1D8PD74.
- NAD + L-iditol <=> H+ + L-sorbose + NADH in the cytosol. D-Iditol:NAD+ 2-oxidoreductase (EC 1.1.1.14), encoded by A0A1D8PIM0 or A0A1D8PS45 or Q5A1B1 or A0A1D8PSF7 or A0A1D8PSE7 or A0A1D8PH67 or A0A1D8PQE3 or A0A1D8PUB4 or A0A1D8PSF7 or A0A1D8PNH7. added after new annotation (PR #142)
- NAD + D-arabinitol => D-xylulose + H+ + NADH in the cytosol. D-arabinitol:NAT 4-oxidoreductase (EC 1.1.1.11), no gene assigned. added after the Biolog update (PR #149); rhea:17921;D-arabinose_C Source